Monoterpenoid biosynthesis in Arabidopsis thaliana
Subsystem of Arabidopsis (sysbiolux/ISB705MetabolicNetworkModeling), a genome-scale metabolic model of Arabidopsis thaliana. It holds 3 reactions and 2 genes.
The model file names no subsystems; reactions are grouped by the subsystem or pathway that their identifiers have in BiGG, VMH, KEGG or MetaCyc, so a group may be only a fragment of its pathway.

reaction | equation | compartment | EC | gene rule | PMID
myrcene/ocimene synthase, putative | Geranyl diphosphate + H2O_x → Pyrophosphate_x + Sabinene hydrate | several | - | TPS-CIN | -
terpene synthase/cyclase family protein | Geranyl diphosphate → (-)-alpha-Pinene + Pyrophosphate_x | several | - | TPS02 | -
terpene synthase/cyclase family protein | Geranyl diphosphate → (-)-beta-Pinene + Pyrophosphate_x | several | - | TPS02 | -

Genes: TPS-CIN, TPS02